AGORA2 Escherichia coli O157 H7 EDL933: Lipopolysaccharide biosynthesis
Organism: Escherichia coli O157 H7 EDL933
30 reactions and 34 genes.

- D-Arabinose 5-phosphate + H2O + Phosphoenolpyruvate <=> 3-Deoxy-D-manno-octulosonate 8-phosphate + phosphate in the cytosol. 3-deoxy-D-manno-octulosonic-acid 8-phosphate synthease, reversible (EC 2.5.1.55), encoded by Z_RS09290.
- H2O + 3-Deoxy-D-manno-octulosonate 8-phosphate => 3-Deoxy-D-manno-2-octulosonate + phosphate in the cytosol. 3-deoxy-manno-octulosonate-8-phosphatase (EC 3.1.3.45), encoded by Z_RS21465.
- CTP + 3-Deoxy-D-manno-2-octulosonate => CMP-3-deoxy-D-manno-octulosonate + Diphosphate in the cytosol. 3-deoxy-manno-octulosonate cytidylyltransferase (EC 2.7.7.38), encoded by (WP_000011613.1 or Z_RS05790) or (WP_000890958.1 or Z_RS00905 or WP_000922446.1 or Z_RS10865).
- CMP-3-deoxy-D-manno-octulosonate + KDO-lipid IV(A) <=> CMP + H+ + KDO(2)-lipid IV(A) in the cytosol. 3-deoxy-D-manno-octulosonic acid transferase (EC 2.4.99.13), no gene assigned.
- Dodecanoyl-ACP (n-C12:0ACP) + KDO(2)-lipid IV(A) => acyl carrier protein + KDO(2)-lipid IV(A) with laurate in the cytosol. Endotoxin Synthesis (lauroyl transferase) (EC 2.3.1.-), encoded by Z_RS13650 or Z_RS28375 or Z_RS17145 or Z_RS07845.
- KDO(2)-lipid IV(A) with laurate + Myristoyl-ACP (n-C14:0ACP) => acyl carrier protein + KDO(2)-lipid (A) in the cytosol. Endotoxin Synthesis (myristoyl transferase) (EC 2.3.1.-), encoded by WP_000448391.1.
- ADP-L-glycero-D-manno-heptose + KDO(2)-lipid (A) => ADP + H+ + heptosyl-kdo2-lipidA in the cytosol. heptosyltransferase I (LPS core synthesis) (EC 2.4.1.-), encoded by Z_RS23735.
- ADP-L-glycero-D-manno-heptose + heptosyl-kdo2-lipidA => ADP + H+ + heptosyl-heptosyl-kdo2-lipidA in the cytosol. heptosyltransferase II (LPS core synthesis) (EC 2.4.1.-), encoded by Z_RS23730.
- ATP + heptosyl-heptosyl-kdo2-lipidA => ADP + H+ + phospho-heptosyl-heptosyl-kdo2-lipidA in the cytosol. LPS heptose kinase I (LPS core synthesis) (EC 2.7.1.166), encoded by Z_RS23765.
- ADP-L-glycero-D-manno-heptose + phospho-heptosyl-heptosyl-kdo2-lipidA => ADP + H+ + heptosyl-phospho-heptosyl-heptosyl-kdo2-lipidA in the cytosol. heptosyltransferase III (LPS core synthesis) (EC 2.4.1.-), encoded by Z_RS23775.
- ATP + heptosyl-phospho-heptosyl-heptosyl-kdo2-lipidA => ADP + H+ + phospho-heptosyl-phospho-heptosyl-heptosyl-kdo2-lipidA in the cytosol. LPS heptose kinase II (LPS core synthesis) (EC 2.7.1.167), encoded by Z_RS23755.
- CMP-3-deoxy-D-manno-octulosonate + phospho-heptosyl-phospho-heptosyl-heptosyl-kdo2-lipidA => CMP + H+ + kdo-phospho-heptosyl-phospho-heptosyl-heptosyl-kdo2-lipidA in the cytosol. 3-deoxy-D-manno-octulosonic acid transferase III (LPS core biosynthesis) (EC 2.4.99.12), no gene assigned.
- dTDP-L-rhamnose + kdo-phospho-heptosyl-phospho-heptosyl-heptosyl-kdo2-lipidA => dTDP + H+ + inner core oligosaccharide lipid A (E coli) in the cytosol. rhamnosyltransferase I (LPS core biosynthesis) (EC 2.4.1.-), no gene assigned.
- inner core oligosaccharide lipid A (E coli) + UDPglucose => glucosyl-inner core oligosaccharide lipid A + H+ + UDP in the cytosol. glucosyltransferase I (LPS core synthesis) (EC 2.4.1.-), encoded by Z_RS23770.
- glucosyl-inner core oligosaccharide lipid A + UDPglucose => galactosyl-glucosyl-inner core oligosaccharide lipid A + H+ + UDP in the cytosol. galactosyltransferase I (LPS core synthesis) (EC 2.4.1.-), no gene assigned.
- galactosyl-glucosyl-inner core oligosaccharide lipid A + UDPglucose => glucosyl-galactosyl-glucosyl-inner core oligosaccharide lipid A + H+ + UDP in the cytosol. glucosyltransferase II (LPS core synthesis) (EC 2.4.1.-), encoded by Z_RS23760.
- glucosyl-galactosyl-glucosyl-inner core oligosaccharide lipid A + UDPglucose => glucosyl-glucosyl-galactosyl-glucosyl-inner core oligosaccharide lipid A + H+ + UDP in the cytosol. glucosyltransferase III (LPS core synthesis) (EC 2.4.1.-), no gene assigned.
- ADP-L-glycero-D-manno-heptose + glucosyl-glucosyl-galactosyl-glucosyl-inner core oligosaccharide lipid A => ADP + core oligosaccharide lipid A + H+ in the cytosol. heptosyltransferase IV (LPS core synthesis) (EC 2.4.1.56), encoded by Z_RS23745.
- CMP-3-deoxy-D-manno-octulosonate + 2,3,23-Tetrakis(beta-hydroxymyristoyl)-D-glucosaminyl-1,6-beta-D-glucosamine 1,4-bisphosphate => CMP + H+ + KDO-lipid IV(A) in the cytosol. 3-deoxy-D-manno-octulosonic acid transferase (EC 2.4.99.12), no gene assigned.
- Sedoheptulose 7-phosphate <=> D-Glycero-D-manno-heptose 7-phosphate in the cytosol. sedoheptulose 7-phosphate isomerase (reversible) (EC 5.3.1.-), no gene assigned.
- ATP + D-Glycero-D-manno-heptose 7-phosphate => ADP + D-Glycero-D-manno-heptose 1,7-bisphosphate + H+ in the cytosol. D-glycero-D-manno-heptose 7-phosphate kinase (EC 2.7.1.167, 2.7.7.70), no gene assigned.
- D-Glycero-D-manno-heptose 1,7-bisphosphate + H2O => D-Glycero-D-manno-heptose 1-phosphate + phosphate in the cytosol. D-glycero-D-manno-heptose 1,7-bisphosphate phosphatase (EC 3.1.3.82, 3.1.3.83), encoded by Z_RS01035 or WP_001302045.1.
- ATP + D-Glycero-D-manno-heptose 1-phosphate + H+ => ADP-D-glycero-D-manno-heptose + Diphosphate in the cytosol. D-glycero-D-manno-hepose 1-phosphate adenyltransferase (EC 2.7.1.167, 2.7.7.70), no gene assigned.
- ADP-D-glycero-D-manno-heptose => ADP-L-glycero-D-manno-heptose in the cytosol. ADP-D-glycero-D-manno-heptose epimerase (EC 5.1.3.20), encoded by Z_RS23725 or (WP_001301833.1 or WP_000017537.1).
- dTDP-4-dehydro-6-deoxy-L-mannose(2-) + H+ + NADPH <=> dTDP-L-rhamnose + NADP+ in the cytosol. dTDP-4-dehydrorhamnose reductase, reversible (EC 1.1.1.133), no gene assigned.
- H2O + UDP-3-O-(3-hydroxytetradecanoyl)-N-acetylglucosamine => Acetate + UDP-3-O-(3-hydroxytetradecanoyl)-D-glucosamine in the cytosol. UDP-3-O-acetylglucosamine deacetylase (EC 3.5.1.108), encoded by Z_RS00515 or WP_000595482.1.
- (R)-3-Hydroxytetradecanoyl-[acyl-carrier protein] + UDP-3-O-(3-hydroxytetradecanoyl)-D-glucosamine => acyl carrier protein + H+ + UDP-2,3-bis(3-hydroxytetradecanoyl)glucosamine in the cytosol. UDP-3-O-(3-hydroxymyristoyl)glucosamine acyltransferase (EC 2.3.1.191), encoded by Z_RS00925.
- 2,3-Bis(3-hydroxytetradecanoyl)-beta-D-glucosaminyl 1-phosphate + UDP-2,3-bis(3-hydroxytetradecanoyl)glucosamine => H+ + Lipid A Disaccharide + UDP in the cytosol. Lipid A disaccaride synthase (EC 2.4.1.182), encoded by WP_000139661.1 or Z_RS00940.
- ATP + Lipid A Disaccharide => ADP + H+ + 2,3,23-Tetrakis(beta-hydroxymyristoyl)-D-glucosaminyl-1,6-beta-D-glucosamine 1,4-bisphosphate in the cytosol. Tetraacyldisaccharide 4kinase (EC 2.7.1.130), encoded by Z_RS05775 or WP_000570541.1.
- H2O + UDP-2,3-bis(3-hydroxytetradecanoyl)glucosamine => 2 H+ + 2,3-Bis(3-hydroxytetradecanoyl)-beta-D-glucosaminyl 1-phosphate + UMP in the cytosol. UDP-sugar hydrolase (EC 3.6.1.45), encoded by Z_RS02975.